One subsystem of C_scindens_ATCC35704 (cumbof/muODE), a genome-scale metabolic model of an organism or community that the file does not name: 8 reactions and 2 genes.

1. 4-hydroxybenzaldehyde:NAD+ oxidoreductase, EC 1.2.1.28
   H2O + NAD + p-Hydroxybenzaldehyde ⇌ 2 H+ + NADH + 4-Hydroxybenzoate  (cytosol)
   Genes: CP036170_1_2215

2. Benzaldehyde:NAD+ oxidoreductase, EC 1.2.1.29
   H2O + NAD + Benzaldehyde ⇌ 2 H+ + NADH + Benzoate  (cytosol)
   Genes: CP036170_1_2215

3. Phenylethylalcohol:NAD+ oxidoreductase, EC 1.1.1.1
   NAD + 2-phenylethanol ⇌ H+ + NADH + alpha-Tolualdehyde  (cytosol)
   Genes: CP036170_1_482

4. 4-Hydroxyphenylethanol:NAD+ oxidoreductase, EC 1.1.1.1
   NAD + Tyrosol ⇌ H+ + NADH + 4-Hydroxyphenylacetaldehyde  (cytosol)
   Genes: CP036170_1_482

5. p-Methylbenzaldehyde:NADP+ oxidoreductase, EC 1.2.1.28
   H2O + NADP + p-Tolualdehyde ⇌ 2 H+ + NADPH + Toluate  (cytosol)
   Genes: CP036170_1_2215

6. rxn03934, EC 1.2.1.28
   H2O + NADP + o-Tolualdehyde ⇌ 2 H+ + NADPH + o-Toluate  (cytosol)
   Genes: CP036170_1_2215

7. rxn03935, EC 1.2.1.28
   H2O + NADP + m-Tolualdehyde ⇌ 2 H+ + NADPH + m-toluate  (cytosol)
   Genes: CP036170_1_2215

8. 3-hydroxybenzaldehyde:NAD+ oxidoreductase, EC 1.2.1.28
   H2O + NAD + 3-Hydroxybenzaldehyde ⇌ 2 H+ + NADH + 3-Hydroxybenzoate  (cytosol)
   Genes: CP036170_1_2215

Subsystem: toluene degradation to benzoate